One subsystem of Dorea formicigenerans ATCC 27755 (cgj-tang/MAMBO_MCMC_run), a genome-scale metabolic model of Dorea formicigenerans ATCC 27755: 9 reactions and 13 genes.
The model file names no subsystems; reactions are grouped by the subsystem or pathway that their identifiers have in BiGG, VMH, KEGG or MetaCyc, so a group may be only a fragment of its pathway.

1. isocitrate dehydrogenase (NADP), EC 1.1.1.42
   Isocitrate + Nicotinamide adenine dinucleotide phosphate => 2-Oxoglutarate + carbon dioxide + Nicotinamide adenine dinucleotide phosphate - reduced  (cytosol)
   Genes: 411461.4.peg.1337

2. Oxaloacetate synthase, reversible, EC 2.3.3.1, 2.3.3.3, 4.1.3.7
   Citrate + Coenzyme A + proton <=> Acetyl-CoA + Water + Oxaloacetate  (cytosol)
   Genes: 411461.4.peg.2739 or 411461.4.peg.935

3. ITP oxaloacetate carboxy lyase adding ITP phosphoenolpyruvate forming, irreversible
   ITP(3-) + Oxaloacetate => carbon dioxide + IDP(3-) + Phosphoenolpyruvate  (cytosol)
   Genes: g.1356.peg.1638

4. phosphoenolpyruvate carboxykinase, EC 4.1.1.49
   ATP + Oxaloacetate <=> ADP + carbon dioxide + Phosphoenolpyruvate  (cytosol)
   Genes: 411461.4.peg.1638

5. fumarate reductase, EC 1.3.99.1
   Fumarate + Menaquinol 8 => Menaquinone 8 + Succinate  (cytosol)
   Genes: 411461.4.peg.433 and 411461.4.peg.434 and 411461.4.peg.435

6. succinate dehydrogenase (irreversible) (menaquinone8)
   Menaquinone 8 + Succinate => Fumarate + Menaquinol 8  (cytosol)
   Genes: 411461.4.peg.433 and 411461.4.peg.434 and 411461.4.peg.435

7. fumarate reductase, EC 1.3.99.1
   2-Demethylmenaquinol 8 + Fumarate => 2-Demethylmenaquinone 8 + Succinate  (cytosol)
   Genes: 411461.4.peg.433 and 411461.4.peg.434 and 411461.4.peg.435

8. succinate dehydrogenase, EC 1.3.5.2
   Flavin adenine dinucleotide oxidized + Succinate <=> Flavin adenine dinucleotide reduced + Fumarate  (cytosol)
   Genes: Unknown and g.1356.peg.2989 and g.1356.peg.2867

9. fumarase, EC 4.2.1.2
   Fumarate + Water <=> (S)-malate(2-)  (cytosol)
   Genes: 411461.4.peg.2372 or 411461.4.peg.2373

Subsystem: Citric Acid Cycle